Cholesterol metabolism in Ruminococcus bicirculans ERR2230101
Subsystem of AGORA2 Ruminococcus bicirculans ERR2230101, a genome-scale metabolic model of Ruminococcus bicirculans ERR2230101, version 2.01. It holds 3 reactions and 2 genes.

reaction | equation | compartment | EC | gene rule | PMID
DMATT: Dimethylallyltranstransferase | Dimethylallyl diphosphate + Isopentenyl diphosphate → Geranyl diphosphate + Diphosphate | cytosol | 2.5.1.1 | unknown genes and ERR2230101.contigs.RAST.CDS.1250 | -
GRTT: Geranyltranstransferase | Geranyl diphosphate + Isopentenyl diphosphate → Farnesyl diphosphate + Diphosphate | cytosol | 2.5.1.10 | ERR2230101.contigs.RAST.CDS.1250 and unknown genes | -
FT: Farnesyltranstransferase (Trans, Trans, Cis-Geranylgeranyl Diphosphate-Generating) | Farnesyl diphosphate + Isopentenyl diphosphate → Diphosphate + trans,trans,cis-Geranylgeranyl diphosphate | cytosol | 2.5.1.- | ERR2230101.contigs.RAST.CDS.2600 | -